SRR9220794.asm1 (Gibbons-Lab/2021_microbiome_course_data): Arginine and proline metabolism
Organism: an organism or community that the file does not name
58 reactions and 53 genes.
The model file names no subsystems; reactions are grouped by the subsystem or pathway that their identifiers have in BiGG, VMH, KEGG or MetaCyc, so a group may be only a fragment of its pathway.

1. Acetylornithine deacetylase, EC 3.5.1.14, 3.5.1.16
   N2-Acetyl-L-ornithine + H2O => Acetate + Ornithine  (cytosol)
   Genes: k141_280_81 or k141_4_62

2. Ornithine carbamoyltransferase, EC 2.1.3.3
   Carbamoyl phosphate + Ornithine <=> L-Citrulline + H+ + Phosphate  (cytosol)
   Genes: k141_200_15

3. Argininosuccinate synthase, EC 6.3.4.5
   L-Aspartate + ATP + L-Citrulline => AMP + N(omega)-(L-Arginino)succinate + H+ + Diphosphate  (cytosol)
   Genes: k141_4_65 or k141_73_50

4. Argininosuccinate lyase, EC 4.3.2.1
   N(omega)-(L-Arginino)succinate <=> L-Arginine + Fumarate  (cytosol)
   Genes: k141_4_65 or k141_73_50

5. Arginine decarboxylase, EC 4.1.1.19
   L-Arginine + H+ => Agmatine + CO2  (cytosol)
   Genes: k141_24_32 or k141_41_83

6. Agmatinase, EC 3.5.3.11
   Agmatine + H2O => Putrescine + Urea  (cytosol)
   Genes: k141_24_34

7. Putrescine Transaminase, EC 2.6.1.29, 2.6.1.82
   2-Oxoglutarate + Putrescine => 4-Aminobutanal + L-Glutamate  (cytosol)
   Genes: k141_58_5 or k141_62_6

8. Aminobutyraldehyde dehydrogenase, EC 1.2.1.-, 1.2.1.19, 1.2.1.3
   4-Aminobutanal + H2O + NAD+ => 4-Aminobutanoate + 2 H+ + NADH  (cytosol)
   Genes: k141_1_33 or k141_255_13 or k141_280_51

9. 4-aminobutyrate transaminase, EC 2.6.1.19
   4-Aminobutanoate + 2-Oxoglutarate => L-Glutamate + Succinic semialdehyde  (cytosol)
   Genes: k141_280_53 or k141_58_5 or k141_61_56

10. N-acetylglutamate synthase, EC 2.3.1.1
   Acetyl-CoA + L-Glutamate => N-Acetyl-L-glutamate + CoA + H+  (cytosol)
   Genes: k141_134_4 or k141_287_56

11. Acetylglutamate kinase, EC 2.7.2.8
   N-Acetyl-L-glutamate + ATP => N-Acetyl-L-glutamyl 5-phosphate + ADP  (cytosol)
   Genes: k141_4_64

12. N-acetyl-g-glutamyl-phosphate reductase, EC 1.2.1.38
   N-Acetyl-L-glutamate 5-semialdehyde + NADP+ + Phosphate <=> N-Acetyl-L-glutamyl 5-phosphate + H+ + NADPH  (cytosol)
   Genes: k141_4_63

13. Acetylornithine transaminase, EC 2.6.1.11
   N2-Acetyl-L-ornithine + 2-Oxoglutarate <=> N-Acetyl-L-glutamate 5-semialdehyde + L-Glutamate  (cytosol)
   Genes: k141_196_22 or k141_280_53 or k141_58_5 or k141_61_56 or k141_62_6

14. N-acetylornithine deacetylase
   N-Acetyl-L-glutamate 5-semialdehyde + H2O => Acetate + L-Glutamate 5-semialdehyde  (cytosol)
   Genes: k141_4_62

15. L-glutamate 5-semialdehyde dehydratase (spontaneous)
   L-Glutamate 5-semialdehyde => 1-Pyrroline-5-carboxylate + H2O + H+  (cytosol)
   Genes: none (spontaneous)

16. 1-pyrroline-5-carboxylate dehydrogenase, EC 1.2.1.88, 1.5.1.12
   1-Pyrroline-5-carboxylate + 2 H2O + NAD+ => L-Glutamate + H+ + NADH  (cytosol)
   Genes: k141_245_121

17. Glutamate 5-kinase, EC 2.7.2.11
   ATP + L-Glutamate => ADP + L-Glutamate 5-phosphate  (cytosol)
   Genes: k141_250_18 or k141_250_19

18. Glutamate-5-semialdehyde dehydrogenase, EC 1.2.1.41
   L-Glutamate 5-phosphate + H+ + NADPH => L-Glutamate 5-semialdehyde + NADP+ + Phosphate  (cytosol)
   Genes: k141_250_18

19. Ornithine transaminase, EC 2.6.1.13
   2-Oxoglutarate + Ornithine <=> L-Glutamate 5-semialdehyde + L-Glutamate  (cytosol)
   Genes: k141_196_22 or k141_61_56 or k141_62_6

20. 2-keto-4-methylthiobutyrate transamination, EC 2.6.1.5, 2.6.1.57
   2-keto-4-methylthiobutyrate + L-Glutamate => 2-Oxoglutarate + L-Methionine  (cytosol)
   Genes: k141_67_19

21. L erythro 4 Hydroxyglutamate2 oxoglutarate aminotransferase, EC 2.6.1.23
   2-Oxoglutarate + L erythro 4 Hydroxyglutamate => 4 Hydroxy 2 oxoglutarate + L-Glutamate  (cytosol)
   Genes: k141_132_103 or k141_1_28 or k141_206_27 or k141_21_20 or k141_253_75 or k141_67_19

22. Succinylornithine transaminase, EC 2.6.1.81
   2-Oxoglutarate + N2-Succinyl-L-ornithine => L-Glutamate + N2-Succinyl-L-glutamate 5-semialdehyde  (cytosol)
   Genes: k141_196_22 or k141_61_56

23. Succinylglutamic semialdehyde dehydrogenase, EC 1.2.1.71
   H2O + NAD+ + N2-Succinyl-L-glutamate 5-semialdehyde => 2 H+ + NADH + N2-Succinyl-L-glutamate  (cytosol)
   Genes: k141_61_54

24. Succinylglutamate desuccinylase, EC 3.5.1.96
   H2O + N2-Succinyl-L-glutamate => L-Glutamate + Succinate  (cytosol)
   Genes: k141_61_52

25. Glutamate 5 semialdehyde dehydrogenase, EC 1.2.1.41
   L-Glutamate 5-phosphate + H+ + NADH => L-Glutamate 5-semialdehyde + NAD+ + Phosphate  (cytosol)
   Genes: k141_250_18

26. Pyrroline-5-carboxylate reductase, EC 1.5.1.2
   1-Pyrroline-5-carboxylate + 2 H+ + NADPH => NADP+ + L-Proline  (cytosol)
   Genes: k141_257_38

27. Proline dehydrogenase, EC 1.5.-.-, 1.5.99.8
   FAD + L-Proline => 1-Pyrroline-5-carboxylate + FADH2 + H+  (cytosol)
   Genes: k141_245_121

28. Pyrroline-5-carboxylate reductase(nadh), EC 1.5.1.2, 1.5.99.8
   1-Pyrroline-5-carboxylate + 2 H+ + NADH => NAD+ + L-Proline  (cytosol)
   Genes: k141_257_38

29. Proline dehydrogenase (q8)
   L-Proline + Ubiquinone-8 => 1-Pyrroline-5-carboxylate + H+ + Ubiquinol-8  (cytosol)
   Genes: k141_245_121

30. PROR
   L-Proline <=> D-Proline + H+  (cytosol)

31. Succinate-semialdehyde dehydrogenase (NAD), EC 1.2.1.16, 1.2.1.24
   H2O + NAD+ + Succinic semialdehyde => 2 H+ + NADH + Succinate  (cytosol)
   Genes: k141_101_14 or k141_110_27 or k141_217_16 or k141_58_4

32. Succinate-semialdehyde dehydrogenase (NADP), EC 1.2.1.16, 1.2.1.79
   H2O + NADP+ + Succinic semialdehyde => 2 H+ + NADPH + Succinate  (cytosol)
   Genes: k141_101_14 or k141_138_12 or k141_217_16 or k141_58_4

33. Spermidine synthase, EC 2.5.1.16
   S-Adenosylmethioninamine + Putrescine => 5-Methylthioadenosine + H+ + Spermidine  (cytosol)
   Genes: k141_268_16

34. Methylthioadenosine nucleosidase, EC 3.2.2.16, 3.2.2.9
   5-Methylthioadenosine + H2O => 5-Methylthio-D-ribose + Adenine  (cytosol)
   Genes: k141_30_26

35. 5-methylthioribose kinase, EC 2.7.1.100
   5-Methylthio-D-ribose + ATP => 5-Methylthio-5-deoxy-D-ribose 1-phosphate + ADP + H+  (cytosol)

36. 5-methylthioribose-1-phosphate isomerase, EC 5.3.1.23
   5-Methylthio-5-deoxy-D-ribose 1-phosphate <=> 5-Methylthio-5-deoxy-D-ribulose 1-phosphate  (cytosol)

37. 5-Methylthio-5-deoxy-D-ribulose 1-phosphate dehydratase, EC 4.2.1.109
   5-Methylthio-5-deoxy-D-ribulose 1-phosphate => 2,3-diketo-5-methylthio-1-phosphopentane + H2O  (cytosol)

38. Glutathionylspermidine synthetase, EC 6.3.1.8, 6.3.1.9
   ATP + Reduced glutathione + Spermidine => ADP + Glutathionylspermidine + H+ + Phosphate  (cytosol)
   Genes: k141_127_3

39. Glutathionylspermidine amidase, EC 3.5.1.-, 3.5.1.78
   Glutathionylspermidine + H2O => Reduced glutathione + Spermidine  (cytosol)
   Genes: k141_127_3

40. Arginine racemase
   L-Arginine <=> D-Arginine  (cytosol)
   Genes: k141_67_20

41. Arginine succinyltransferase, EC 2.3.1.109
   L-Arginine + Succinyl-CoA => CoA + H+ + N2-Succinyl-L-arginine  (cytosol)
   Genes: k141_61_55

42. Succinylarginine dihydrolase, EC 3.5.3.23
   2 H2O + 2 H+ + N2-Succinyl-L-arginine => CO2 + 2 Ammonium + N2-Succinyl-L-ornithine  (cytosol)
   Genes: k141_61_53

43. Ornithine carbamoyltransferase  catabolic
   L-Citrulline + H+ + Phosphate => Carbamoyl phosphate + Ornithine  (cytosol)
   Genes: k141_200_15

44. Ornithine Decarboxylase, EC 4.1.1.17
   H+ + Ornithine => CO2 + Putrescine  (cytosol)
   Genes: k141_24_5 or k141_274_44

45. Adenosylmethionine decarboxylase, EC 4.1.1.50
   S-Adenosyl-L-methionine + H+ => S-Adenosylmethioninamine + CO2  (cytosol)
   Genes: k141_268_17

46. Aminopeptidase (pro-gly)
   H2O + L-Prolinylglycine => Glycine + L-Proline  (cytosol)
   Genes: k141_200_9 or k141_21_24 or k141_250_24 or k141_296_2

47. Arginine decarboxylase, EC 4.1.1.19
   L-Arginine + H+ => Agmatine + CO2  (periplasm)
   Genes: k141_24_32

48. Carbamoyl-phosphate synthase (glutamine-hydrolysing), EC 6.3.5.5
   2 ATP + L-Glutamine + H2O + Bicarbonate => 2 ADP + Carbamoyl phosphate + L-Glutamate + 2 H+ + Phosphate  (cytosol)
   Genes: k141_242_6 or k141_311_78 or k141_311_79 or (k141_311_78 and k141_311_79)

49. Oxoarginine decarboxylase, EC 4.1.1.75
   2-Oxoarginine + H+ => CO2 + 4-Guanidinobutanal  (cytosol)

50. 4 Guanidinobutanoate, EC 1.2.1.54
   4-Guanidinobutanal + H2O + NAD+ => 4 Guanidinobutanoate + 2 H+ + NADH  (cytosol)
   Genes: k141_280_51

51. 4-Guanidinobutanoate amidinohydrolase, EC 3.5.3.7
   4 Guanidinobutanoate + H2O => 4-Aminobutanoate + Urea  (cytosol)
   Genes: k141_24_34

52. L hydroxyproline reductase  NAD, EC 1.5.1.12, 1.5.1.2
   L 1 Pyrroline 3 hydroxy 5 carboxylate + 2 H+ + NADH => Trans 4 Hydroxy L proline + NAD+  (cytosol)
   Genes: k141_257_38

53. L hydroxyproline reductase  NADP, EC 1.5.1.12, 1.5.1.2
   L 1 Pyrroline 3 hydroxy 5 carboxylate + 2 H+ + NADPH <=> Trans 4 Hydroxy L proline + NADP+  (cytosol)
   Genes: k141_257_38

54. Trans-4-Hydroxy-L-proline:NAD+ 5-oxidoreductase Arginine and proline metabolism EC:1.5.1.2, EC 1.5.1.12
   Trans 4 Hydroxy L proline + NAD+ <=> L 1 Pyrroline 3 hydroxy 5 carboxylate + 2 H+ + NADH  (cytosol)
   Genes: k141_245_121

55. L-1-pyrroline-3-hydroxy-5-carboxylate dehydrogenase, EC 1.2.1.88, 1.5.1.12
   L 1 Pyrroline 3 hydroxy 5 carboxylate + 2 H2O + NAD+ => L erythro 4 Hydroxyglutamate + H+ + NADH  (cytosol)
   Genes: k141_245_121

56. PY5CCR
   L 1 Pyrroline 3 hydroxy 5 carboxylate + NADH + 2 H+ => Trans 4 Hydroxy L proline + NAD+  (cytosol)
   Genes: k141_257_38

57. PY5CCR2
   L 1 Pyrroline 3 hydroxy 5 carboxylate + NADPH + 2 H+ => Trans 4 Hydroxy L proline + NADP+  (cytosol)
   Genes: k141_257_38

58. PY5CDHE
   L 1 Pyrroline 3 hydroxy 5 carboxylate + 2 H2O + NADP+ => L erythro 4 Hydroxyglutamate + H+ + NADPH  (cytosol)
   Genes: k141_245_121

Genes: k141_280_53, k141_58_5, k141_61_56, k141_1_33, k141_255_13, k141_280_51, k141_4_64, k141_134_4, k141_287_56, k141_280_81, k141_4_62, k141_196_22, k141_62_6, k141_268_17, k141_24_34, k141_4_63, k141_200_9, k141_21_24, k141_250_24, k141_296_2, k141_24_32, k141_41_83, k141_67_20, k141_4_65, k141_73_50, k141_61_55, k141_242_6, k141_311_78, k141_311_79, k141_132_103, k141_1_28, k141_206_27, k141_21_20, k141_253_75, k141_67_19, k141_250_18, k141_250_19, k141_127_3, k141_257_38, k141_245_121, k141_30_26, k141_200_15, k141_24_5, k141_274_44, k141_61_53, k141_61_52, k141_61_54, k141_268_16, k141_101_14, k141_110_27, k141_217_16, k141_58_4, k141_138_12